Path2Models BMID000000142573: Glycine, serine and threonine metabolism
Organism: Faecalibacterium prausnitzii L2-6
16 reactions and 17 genes.
The model assigns no subsystems; reactions are grouped by the KEGG pathway of their KEGG reaction, so a group may be only a fragment of its pathway. Arrows are two-way because the pipeline did not curate directions.

1. L-Allothreonine acetaldehyde-lyase, EC 4.1.2.48, 4.1.2.49, 4.1.2.5
   glycine + acetaldehyde ⇌ L-allothreonine zwitterion  (intracellular)
   Genes: FP2_25470

2. ATP:L-aspartate 4-phosphotransferase, EC 2.7.2.4
   ATP + L-aspartate(1-) ⇌ 4-phosphonato-L-aspartic acid(2-) + ADP  (intracellular)
   Genes: FP2_05710

3. L-Aspartate-4-semialdehyde:NADP+ oxidoreductase (phosphorylating), EC 1.2.1.11
   H(+) + 4-phosphonato-L-aspartic acid(2-) + NADPH ⇌ L-aspartate 4-semialdehyde + NADP(+) + phosphate  (intracellular)
   Genes: FP2_07870

4. L-Homoserine:NAD+ oxidoreductase, EC 1.1.1.3
   H(+) + NADH(2-) + L-aspartate 4-semialdehyde ⇌ L-homoserine zwitterion + NAD(+)  (intracellular)
   Genes: FP2_05690

5. ATP:L-homoserine O-phosphotransferase, EC 2.7.1.39
   H(+) + O-phosphonato-L-homoserine(2-) + ADP ⇌ ATP + L-homoserine zwitterion  (intracellular)
   Genes: FP2_05700

6. L-homoserine:NADP+ oxidoreductase, EC 1.1.1.3
   H(+) + L-aspartate 4-semialdehyde + NADPH ⇌ L-homoserine zwitterion + NADP(+)  (intracellular)
   Genes: FP2_05690

7. D-Glycerate:NADP+ 2-oxidoreductase, EC 1.1.1.79, 1.1.1.81, 1.1.1.92
   H(+) + 3-hydroxypyruvate + NADPH ⇌ D-glycerate + NADP(+)  (intracellular)
   Genes: FP2_29060

8. D-Glycerate:NAD+ 2-oxidoreductase, EC 1.1.1.26, 1.1.1.29, 1.1.1.79, 1.1.1.81
   H(+) + NADH(2-) + 3-hydroxypyruvate ⇌ D-glycerate + NAD(+)  (intracellular)
   Genes: FP2_29060

9. 3-Phospho-D-glycerate:NAD+ 2-oxidoreductase, EC 1.1.1.95
   H(+) + NADH(2-) + 3-phospho-hydroxypyruvate ⇌ 3-phospho-D-glycerate + NAD(+)  (intracellular)
   Genes: FP2_25010

10. 2-Phospho-D-glycerate 2,3-phosphomutase, EC 5.4.2.1, 5.4.2.4
   3-phospho-D-glycerate ⇌ 2-phospho-D-glycerate  (intracellular)
   Genes: FP2_02570 or FP2_20440 or FP2_28200

11. 3-Phosphoserine:2-oxoglutarate aminotransferase, EC 2.6.1.52
   2-oxoglutarate + O-phospho-L-serine ⇌ 3-phospho-hydroxypyruvate + L-glutamate  (intracellular)
   Genes: FP2_25000

12. L-threonine ammonia-lyase (2-oxobutanoate-forming), EC 4.3.1.19
   NH4(+) + 2-oxobutanoate ⇌ L-threonine zwitterion  (intracellular)
   Genes: FP2_26200

13. L-threonine acetaldehyde-lyase (glycine-forming), EC 4.1.2.48, 4.1.2.5
   glycine + acetaldehyde ⇌ L-threonine zwitterion  (intracellular)
   Genes: FP2_25470

14. O-phospho-L-homoserine phosphate-lyase (adding water;L-threonine-forming), EC 4.2.3.1, 4.2.99.2
   O-phosphonato-L-homoserine(2-) + H2O ⇌ L-threonine zwitterion + phosphate  (intracellular)
   Genes: FP2_07380

15. L-serine ammonia-lyase, EC 4.2.1.13, 4.3.1.15, 4.3.1.17, 4.3.1.19
   NH4(+) + pyruvate ⇌ L-serine  (intracellular)
   Genes: FP2_19790 or FP2_25670 or FP2_25680 or FP2_26200

16. Trimethylaminoacetate:L-homosysteine S-methyltransferase, EC 2.1.1.5
   homocysteine zwitterion + betaine ⇌ N,N-dimethylglycine zwitterion + L-methionine zwitterion  (intracellular)
   Genes: FP2_27030

Genes: FP2_02570, FP2_20440, FP2_28200, FP2_25010, FP2_25470, FP2_05710, FP2_25000, FP2_26200, FP2_07380, FP2_07870, FP2_19790, FP2_25670, FP2_25680, FP2_05700, FP2_05690, FP2_29060, FP2_27030